Inositol phosphate metabolism in Lacticaseibacillus rhamnosus
Subsystem of Lactobacillus rhamnosus strain B1 (Tjmoutinho/Lactobacillus), a genome-scale metabolic model of Lacticaseibacillus rhamnosus. It holds 6 reactions and 7 genes.
The model file names no subsystems; reactions are grouped by the subsystem or pathway that their identifiers have in BiGG, VMH, KEGG or MetaCyc, so a group may be only a fragment of its pathway.

1. 1D-myo-Inositol 1-phosphate phosphohydrolase, EC 3.1.3.25
   H2O + Inositol 1-phosphate => Phosphate + L-Inositol  (cytosol)
   Genes: 47715_._329_._peg_._2510

2. ATP:1D-myo-inositol-1,3,4,6-tetrakisphosphate 5-phosphotransferase, EC 2.7.1.140
   ATP + Inositol 1,3,4,6-tetrakisphosphate <=> ADP + Inositol 1,3,4,5,6-pentakisphosphate  (cytosol)
   Genes: 47715_._329_._peg_._1400 or 47715_._329_._peg_._2175 or 47715_._329_._peg_._2572

3. 1D-myo-Inositol 4-phosphate phosphohydrolase, EC 3.1.3.25
   H2O + Inositol 4-phosphate => Phosphate + L-Inositol  (cytosol)
   Genes: 47715_._329_._peg_._2510

4. 2,4,6/3,5-Pentahydroxycyclohexanone hydro-lyase, EC 4.2.1.44
   2-Inosose => H2O + DKDI  (cytosol)
   Genes: 47715_._329_._peg_._2997

5. 3D-(3,5/4)-Trihydroxycyclohexane-1,2-dione acylhydrolase (decyclizing), EC 3.7.1.-, 3.7.1.22
   H2O + DKDI => H+ + 5-Deoxy glucuronic acid  (cytosol)
   Genes: 47715_._329_._peg_._2994

6. 5-Deoxy-glucuranate isomerase, EC 5.3.1.-
   5-Deoxy glucuronic acid <=> DKH  (cytosol)
   Genes: 47715_._329_._peg_._2992